One subsystem of Path2Models BMID000000142193, a genome-scale metabolic model of Streptococcus pneumoniae SPN994039: 10 reactions and 9 genes.
The model assigns no subsystems; reactions are grouped by the KEGG pathway of their KEGG reaction, so a group may be only a fragment of its pathway. Arrows are two-way because the pipeline did not curate directions.

- H(+) + UDP + 3-D-Glucosyl-1,2-diacylglycerol <=> UDP-D-glucose(2-) + 1,2-diacyl-sn-glycerol in the intracellular. UDPglucose:1,2-diacylglycerol 3-D-glucosyltransferase (EC 2.4.1.157), encoded by SPN994039_09770. KEGG R02689.
- H(+) + a 1,2-diacylglycerol-3-phosphate + ADP <=> ATP + 1,2-diacyl-sn-glycerol in the intracellular. ATP:1,2-diacylglycerol 3-phosphotransferase (EC 2.7.1.107), encoded by SPN994039_08580. KEGG R02240.
- 1,2-diacyl-sn-glycerol + phosphate <=> a 1,2-diacylglycerol-3-phosphate + H2O in the intracellular. 1,2-diacyl-sn-glycerol 3-phosphate phosphohydrolase (EC 3.1.3.4, 3.1.3.81), encoded by SPN994039_08580. KEGG R02239.
- a 1,2-diacylglycerol-3-phosphate + CoA <=> 1-acyl-sn-glycerol 3-phosphate + acyl-CoA in the intracellular. acyl-CoA:1-acyl-sn-glycerol-3-phosphate 2-O-acyltransferase (EC 2.3.1.51), encoded by SPN994039_14140. KEGG R02241.
- CoA + 1-acyl-sn-glycerol 3-phosphate <=> acyl-CoA + sn-glycerol 3-phosphate(2-) in the intracellular. acyl-CoA:sn-glycerol-3-phosphate 1-O-acyltransferase (EC 2.3.1.15), encoded by SPN994039_00820 or SPN994039_07540. KEGG R00851.
- H(+) + sn-glycerol 3-phosphate(2-) + ADP <=> ATP + alditol in the intracellular. ATP:glycerol 3-phosphotransferase (EC 2.7.1.30), encoded by SPN994039_19220. KEGG R00847.
- H(+) + NADH(2-) + glycerone <=> NAD(+) + alditol in the intracellular. glycerol:NAD+ 2-oxidoreductase (EC 1.1.1.1, 1.1.1.14, 1.1.1.287, 1.1.1.6, 1.1.99.22), encoded by SPN994039_02700. KEGG R01034.
- H(+) + glycerone + NADPH <=> NADP(+) + alditol in the intracellular. glycerol:NADP+ 2-oxidoreductase (glycerone-forming) (EC 1.1.1.-, 1.1.1.156), encoded by SPN994039_02700. KEGG R01039.
- H2O + sn-glycerol 3-phosphate(2-) <=> alditol + phosphate in the intracellular. sn-glycerol-3-phosphate phosphohydrolase (EC 3.1.3.21), encoded by SPN994039_19220. KEGG R00841.
- 3-[alpha-D-galactosyl-(1->6)-beta-D-galactosyl]-1,2-diacyl-sn-glycerol + H2O <=> D-galactopyranose + 1,2-diacyl-3-beta-D-galactosyl-sn-glycerol in the intracellular. Digalactosyl-diacylglycerol galactohydrolase (EC 3.2.1.22), encoded by SPN994039_16620 or SPN994039_18990. KEGG R04470.

Genes: SPN994039_09770, SPN994039_14140, SPN994039_00820, SPN994039_07540, SPN994039_19220, SPN994039_02700, SPN994039_16620, SPN994039_18990, SPN994039_08580

Subsystem: Glycerolipid metabolism